One subsystem of AGORA2 Campylobacter coli 1961, a genome-scale metabolic model of Campylobacter coli 1961, version 2.01: 10 reactions and 13 genes.

1. N-Acetylneuraminate 9-Phosphate Pyruvate-Lyase (Pyruvate-Phosphorylating), EC 2.5.1.57
   N-acetyl-D-mannosamine 6-phosphate(2-) + H2O + Phosphoenolpyruvate -> N-Acetylneuraminate 9-phosphate + phosphate  (cytosol)
   Genes: metK [WP_002777165.1]

2. UDPglucosamine 4-epimerase
   UDP-glucosamine <-> UDP-galactosamine  (cytosol)
   Genes: CCO67_RS01960 or CCO67_RS07780 or WP_002806629.1

3. Glutamine-Fructose-6-Phosphate Transaminase, EC 2.6.1.16
   D-Fructose 6-phosphate + L-glutamine -> D-Glucosamine 6-phosphate + L-glutamate  (cytosol)
   Genes: 887298.3.974.peg

4. UDP-N-Acetylglucosamine Diphosphorylase, EC 2.7.7.23
   N-Acetyl-D-glucosamine 1-phosphate + H+ + UTP -> Diphosphate + UDP-N-acetyl-alpha-D-glucosamine(2-)  (cytosol)
   Genes: 887298.3.1625_5_4.peg

5. UDP-N-acetylglucosamine 2-epimerase, EC 5.1.3.14
   UDP-N-acetyl-alpha-D-glucosamine(2-) <-> UDP-N-acetyl-D-mannosamine  (cytosol)
   Genes: CCO67_RS01545 or WP_002807491.1

6. UDP-N-acetyl-D-glucosamine 2-epimerase (Hydrolysis), EC 3.2.1.183, 5.1.3.14, 5.1.3.7
   H2O + UDP-N-acetyl-alpha-D-glucosamine(2-) <-> N-acetyl-D-mannosamine + H+ + UDP  (cytosol)
   Genes: CCO67_RS01545 or WP_002807491.1

7. N-acetylneuraminate synthase, EC 2.5.1.56, 4.1.3.19
   N-acetyl-D-mannosamine + H2O + Phosphoenolpyruvate -> N-acetylneuraminate + phosphate  (cytosol)
   Genes: WP_002807490.1 or metK [WP_002777165.1]

8. UDP-N-Acetylglucosamine 4-Epimerase, EC 5.1.3.7
   UDP-N-acetyl-alpha-D-glucosamine(2-) <-> UDP-N-acetyl-D-galactosamine(2-)  (cytosol)
   Genes: WP_002806629.1 or CCO67_RS07780 or CCO67_RS01960

9. UDP-N-acetylglucosamine acyltransferase, EC 2.3.1.129
   (R)-3-Hydroxytetradecanoyl-[acyl-carrier protein] + UDP-N-acetyl-alpha-D-glucosamine(2-) <-> acyl carrier protein + UDP-3-O-(3-hydroxytetradecanoyl)-N-acetylglucosamine  (cytosol)
   Genes: lpxA [WP_002778038.1] or CCO67_RS06100

10. UDP-N-acetylglucosamine 1-carboxyvinyltransferase (EC 2.5.1.7)
   Phosphoenolpyruvate + UDP-N-acetyl-alpha-D-glucosamine(2-) <-> phosphate + UDP-N-acetyl-3-O-(1-carboxyvinyl)-D-glucosamine  (cytosol)
   Genes: WP_002807419.1 or CCO67_RS00785

Subsystem: Aminosugar metabolism